One subsystem of SRR9220518.asm1 (Gibbons-Lab/2021_microbiome_course_data), a genome-scale metabolic model of an organism or community that the file does not name: 7 reactions and 6 genes.
The model file names no subsystems; reactions are grouped by the subsystem or pathway that their identifiers have in BiGG, VMH, KEGG or MetaCyc, so a group may be only a fragment of its pathway.

1. Alpha amylase, EC 3.2.1.1
   Starch → Dextrin  (extracellular space)
   Genes: k141_14_38
   MetaNetX MNXR95154

2. Arabinose reductase, EC 1.1.1.2, 1.1.1.21
   L-Arabinose + H+ + NADPH ⇌ L Arabinitol + NADP+  (cytosol)
   Genes: k141_25_5
   MetaNetX MNXR95911

3. Gluconokinase, EC 2.7.1.12
   ATP + D Gluconate ⇌ 6-Phospho-D-gluconate + ADP + H+  (cytosol)
   Rhea 19433, 19434; KEGG R01737; MetaNetX MNXR100390

4. Alpha N arabinofuranosidase
   Alpha L Arabinan + 3 H2O → 3 L-Arabinose  (extracellular space)
   Genes: k141_12_29 or k141_30_3
   MetaNetX MNXR100955

5. Methyl cis aconitase
   2-Methylcitrate ⇌ Methylisocitrate  (cytosol)
   MetaNetX MNXR95385

6. Maltodextrin glucosidase  dextrin
   Dextrin + 2 H2O → 2 D-Glucose  (cytosol)
   Genes: k141_26_5
   MetaNetX MNXR101624

7. Tartrate decarboxylase, EC 4.1.1.73
   H+ + L-tartrate → CO2 + (R)-Glycerate  (cytosol)
   Genes: k141_14_48
   Rhea 13317, 13318; KEGG R01751; MetaNetX MNXR104719

Genes: k141_14_38, k141_25_5, k141_12_29, k141_30_3, k141_26_5, k141_14_48

Subsystem: Carbohydrates and related molecules